One subsystem of Lactobacillus rhamnosus strain 944_LRHA (Tjmoutinho/Lactobacillus), a genome-scale metabolic model of Lacticaseibacillus rhamnosus: 3 reactions and 2 genes.
The model file names no subsystems; reactions are grouped by the subsystem or pathway that their identifiers have in BiGG, VMH, KEGG or MetaCyc, so a group may be only a fragment of its pathway.

reaction | equation | compartment | EC | gene rule | PMID
ATP:riboflavin 5'-phosphotransferase | ATP + Riboflavin <=> ADP + FMN + H+ | cytosol | 2.7.1.26 | 47715__SBML_DOTuSBML_DOT__peg_._1136 and 47715__SBML_DOTuSBML_DOT__peg_._1136 | -
ATP:FMN adenylyltransferase | ATP + FMN => PPi + FAD | cytosol | 2.7.7.2 | 47715__SBML_DOTuSBML_DOT__peg_._1136 and 47715__SBML_DOTuSBML_DOT__peg_._1136 | -
2,5-Diamino-6-hydroxy-4-(5-phosphoribosylamino)-pyrimidine 2-aminohydrolase | H2O + H+ + 2,5-Diamino-6-(5'-phosphoribosylamino)-4-pyrimidineone => NH3 + 5-Amino-6--5-phosphoribosylaminouracil | cytosol | 3.5.4.26 | 47715__SBML_DOTuSBML_DOT__peg_._1957 | -

Subsystem: Riboflavin metabolism